One subsystem of mcadre_results (LewisLabUCSD/iCHO3K), a genome-scale metabolic model of Homo sapiens: 17 reactions and 19 genes.

- N-Acetyl-D-glucosamine <=> N-Acetyl-D-mannosamine in the cytosol. N-acetylglucosamine 2-epimerase (EC 5.1.3.8), encoded by RENBP.
- N-Acetylneuraminate <=> N-Acetyl-D-mannosamine + Pyruvate in the cytosol. N-Acetylneuraminate lyase (reversible), no gene assigned.
- N-Acetyl-D-mannosamine + ATP => N-Acetyl-D-mannosamine 6-phosphate + ADP + H+ in the cytosol. N-acetyl-D-mannosamine kinase (EC 2.7.1.60), encoded by (GNE) or (NAGK).
- N-Acetyl-D-mannosamine 6-phosphate + H2O + Phosphoenolpyruvate => N-Acetylneuraminate 9-phosphate + Phosphate in the cytosol. N-Acetylneuraminate 9-phosphate pyruvate-lyase (pyruvate-phosphorylating) (EC 2.5.1.57), encoded by NANS.
- N-Acetylneuraminate 9-phosphate + H2O => N-Acetylneuraminate + Phosphate in the cytosol. N-Acetylneuraminate 9-phosphate phosphohydrolase (EC 3.1.3.29), no gene assigned.
- N-Acetyl-D-glucosamine + ATP => N-Acetyl-D-glucosamine 6-phosphate + ADP + H+ in the cytosol. N-acetylglucosamine kinase (EC 2.7.1.59), encoded by NAGK.
- N-Acetyl-D-glucosamine 6-phosphate <=> N-Acetyl-D-glucosamine 1-phosphate in the cytosol. phosphoacetylglucosamine mutase (EC 5.4.2.3), encoded by PGM3.
- N-Acetyl-D-glucosamine 1-phosphate + H+ + UTP => Diphosphate + UDP-N-acetyl-D-glucosamine in the cytosol. UDP-N-acetylglucosamine diphosphorylase (EC 2.7.7.23), encoded by (UAP1) or (UAP1L1).
- H2O + UDP-N-acetyl-D-glucosamine => N-Acetyl-D-mannosamine + H+ + UDP in the cytosol. UDP-N-acetyl-D-glucosamine 2-epimerase (Hydrolysis), encoded by GNE.
- N-Acetyl-D-glucosamine 6-phosphate + H2O => Acetate + D-Glucosamine 6-phosphate in the cytosol. N-acetylglucosamine-6-phosphate deacetylase (EC 3.5.1.25), encoded by AMDHD2.
- Acetyl-CoA + D-Glucosamine 6-phosphate => N-Acetyl-D-glucosamine 6-phosphate + CoA + H+ in the cytosol. N-acetylglucosamine-6-phosphate synthase, encoded by GNPNAT1.
- D-Glucosamine 6-phosphate + H2O => D-Fructose 6-phosphate + Ammonium in the cytosol. glucosamine-6-phosphate deaminase (EC 3.5.99.6), encoded by (GNPDA2) or (GNPDA1).
- D-Fructose 6-phosphate + L-Glutamine => D-Glucosamine 6-phosphate + L-Glutamate in the cytosol. glutamine-fructose-6-phosphate transaminase (EC 2.6.1.16), encoded by (GFPT1) or (GFPT2).
- H2O + D-Mannose 6-phosphate + Phosphoenolpyruvate => 2-keto-3-deoxy-D-glycero-D-galactononic acid 9-phosphate + Phosphate in the cytosol. N-Acetylneuraminate 9-phosphate pyruvate-lyase (pyruvate-phosphorylating), encoded by NANS.
- H2O + 2-keto-3-deoxy-D-glycero-D-galactononic acid 9-phosphate => 2-keto-3-deoxy-D-glycero-D-galactononic acid + Phosphate in the cytosol. 2-keto-3deoxy-D-glycero-D-galactononic acid phosphohydrolase, no gene assigned.
- chitin + 2 H2O => 3 N-Acetyl-D-glucosamine in the extracellular space. chitinase, extracellular, encoded by CHIA.
- ATP + D-Glucosamine => ADP + D-Glucosamine 6-phosphate + H+ in the cytosol. hexokinase (D-glucosamine:ATP) (EC 2.7.1.1, 2.7.1.8), encoded by (GCK) or (HK2) or (HK1) or (GCK) or (HKDC1) or (HK1) or (GCK) or (HK1) or (HK1) or (HK3) or (HK1).

Subsystem: Aminosugar Metabolism